reductive TCA cycle II in an organism or community that the file does not name
Subsystem of GCA_900537995.1 (dienerlab/2026_strain_course), a genome-scale metabolic model of an organism or community that the file does not name. It holds 8 reactions and 1 gene.

1. citrate hydroxymutase, EC 4.2.1.3
   Citrate <=> Isocitrate  (cytosol)
   Genes: LR027880_1_3829

2. isocitrate hydro-lyase (cis-aconitate-forming), EC 4.2.1.3
   Isocitrate <=> H2O + cis-Aconitate  (cytosol)
   Genes: LR027880_1_3829

3. citrate hydro-lyase (cis-aconitate-forming), EC 4.2.1.3
   Citrate <=> H2O + cis-Aconitate  (cytosol)
   Genes: LR027880_1_3829

4. isocitrate hydro-lyase (cis-aconitate-forming), EC 4.2.1.3
   D-threo-Isocitric acid <=> H2O + cis-Aconitate  (cytosol)
   Genes: LR027880_1_3829

5. isocitrate hydro-lyase (cis-aconitate-forming), EC 4.2.1.3
   D-erythro-Isocitric acid <=> H2O + cis-Aconitate  (cytosol)
   Genes: LR027880_1_3829

6. pyruvate ferredoxin oxidoreductase, EC 1.2.7.1
   H+ + CO2 + Acetyl-CoA + 2 Reducedferredoxin <=> Pyruvate + CoA + 2 Oxidizedferredoxin  (cytosol)

7. citrate hydroxymutase, EC 4.2.1.3
   Citrate <=> D-threo-Isocitric acid  (cytosol)
   Genes: LR027880_1_3829

8. citrate hydroxymutase, EC 4.2.1.3
   Citrate <=> D-erythro-Isocitric acid  (cytosol)
   Genes: LR027880_1_3829